1118057.3 (emmamglass/ProbioticsAndWomensHealth): Galactose metabolism
Organism: Peptoniphilus grossensis ph5
4 reactions and 1 gene.
The model file names no subsystems; reactions are grouped by the subsystem or pathway that their identifiers have in BiGG, VMH, KEGG or MetaCyc, so a group may be only a fragment of its pathway.
Gene identifiers with a prefix, such as phar:NCTC13077_01210, appear to be sequence matches in KEGG and can belong to other species.

reaction | equation | compartment | EC | gene rule | PMID
rxn32803_c: CTP:D-Tagatose 6-phosphate 1-phosphotransferase | D-Tagatose 6-phosphate + CTP ⇌ D-Tagatose 1,6-biphosphate + H+ + CDP | cytosol | 2.7.1.11 | phar:NCTC13077_01210 | -
rxn32571_c: ITP:D-Tagatose 6-phosphate 1-phosphotransferase | ITP + D-Tagatose 6-phosphate ⇌ H+ + IDP + D-Tagatose 1,6-biphosphate | cytosol | 2.7.1.11 | phar:NCTC13077_01210 | -
rxn32492_c: UTP:D-Tagatose 6-phosphate 1-phosphotransferase | UTP + D-Tagatose 6-phosphate ⇌ UDP + H+ + D-Tagatose 1,6-biphosphate | cytosol | 2.7.1.11 | phar:NCTC13077_01210 | -
rxn33087_c: ATP:D-tagatose-6-phosphate 1-phosphotransferase | ATP + D-Tagatose 6-phosphate ⇌ ADP + H+ + D-Tagatose 1,6-biphosphate | cytosol | 2.7.1.11, 2.7.1.144, 2.7.1.56 | phar:NCTC13077_01210 | -